Organism: Homo sapiens
Category: Metabolic

Steps:
1. NADH + Dihydroxyacetone phosphate + Hydrogen Ion => NAD + Glycerol 3-phosphate; catalysed by Glycerol-3-phosphate dehydrogenase [NAD(+)], cytoplasmic (GPD1)
2. Octanoyl-CoA + Glycerol 3-phosphate => Coenzyme A + LPA(8:0/0:0); catalysed by Glycerol-3-phosphate acyltransferase 1, mitochondrial (GPAM)
3. LPA(8:0/0:0) + Octanoyl-CoA => Coenzyme A + PA(8:0/8:0); catalysed by 1-acyl-sn-glycerol-3-phosphate acyltransferase alpha (AGPAT1)
4. PA(8:0/8:0) + Water => DG(8:0/8:0/0:0) + Phosphate; catalysed by Phosphatidate phosphatase LPIN1 (LPIN1)
5. Isotetracosanoyl-CoA + DG(8:0/8:0/0:0) => Coenzyme A + TG(8:0/8:0/i-24:0); catalysed by Diacylglycerol O-acyltransferase 1 (DGAT1)

Linked pathways:
Glycolysis via Dihydroxyacetone phosphate

Proteins:
Glycerol-3-phosphate acyltransferase 1, mitochondrial (GPAM, Q9HCL2); Glycerol-3-phosphate dehydrogenase [NAD(+)], cytoplasmic (GPD1, P21695); 1-acyl-sn-glycerol-3-phosphate acyltransferase alpha (AGPAT1, Q99943); Diacylglycerol O-acyltransferase 1 (DGAT1, O75907); Phosphatidate phosphatase LPIN1 (LPIN1, Q14693)

Metabolites:
Coenzyme A; DG(8:0/8:0/0:0); Dihydroxyacetone phosphate; Glycerol 3-phosphate; Hydrogen Ion; Isotetracosanoyl-CoA; LPA(8:0/0:0); NAD; NADH; Octanoyl-CoA; PA(8:0/8:0); Phosphate; TG(8:0/8:0/i-24:0); Water

Summary:
A triglyceride (TG, triacylglycerol, TAG, or triacylglyceride) is an ester derived from glycerol and three fatty acids. Triglycerides are the main constituents of body fat in humans and other animals, as well as vegetable fat. They are also present in the blood to enable the bidirectional transference of adipose fat and blood glucose from the liver, and are a major component of human skin oils. (Wikipedia) De novo biosynthesis of triglycerides is also known as the phosphatidic acid pathway, and it is mainly associated with the liver and adipose tissue. All membrane-localized enzymes are coloured dark green in the image. First, dihydroxyacetone phosphate (or glycerone phosphate) from glycolysis is used by the cytosolic enzyme glycerol-3-phosphate dehydrogenase [NAD(+)] to synthesize sn-glycerol 3-phosphate. Second, the mitochondrial outer membrane enzyme glycerol-3-phosphate acyltransferase esterifies an acyl-group to the sn-1 position of sn-glycerol 3-phosphate to form 1-acyl-sn-glycerol 3-phosphate (lysophosphatidic acid or LPA). The next three steps are localized to the endoplasmic reticulum membrane. The enzyme 1-acyl-sn-glycerol-3-phosphate acyltransferase converts LPA into phosphatidic acid (1,2-diacyl-sn-glycerol 3-phosphate) by esterifying an acyl-group to the sn-2 position of the glycerol backbone. Next, magnesium-dependent phosphatidate phosphatase catalyzes the conversion of phosphatidic acid into diacylglycerol. Last, the enzyme diacylglycerol O-acyltransferase synthesizes triacylglycerol from diacylglycerol and a fatty acyl-CoA.

References:
PMID 18238778, PMID 21873652, PMID 16214399, PMID 8944226, PMID 24549054, PMID 7772607, PMID 14702039, PMID 17974005

Pathway: De Novo Triacylglycerol Biosynthesis TG(8:0/8:0/i-24:0) (SMP0037371, PW038274)